# De Novo Triacylglycerol Biosynthesis TG(18:1(9Z)/22:5(7Z,10Z,13Z,16Z,19Z)/20:4(8Z,11Z,14Z,17Z)) (SMP0022545, PW023420)

Organism: Homo sapiens
Category: Metabolite Pathway / Metabolic

## Reactions
1. NADH + Dihydroxyacetone phosphate + Hydrogen Ion => NAD + Glycerol 3-phosphate; catalyst: Glycerol-3-phosphate dehydrogenase [NAD(+)], cytoplasmic (GPD1)
2. Oleoyl-CoA + Glycerol 3-phosphate => Coenzyme A + LPA(18:1(9Z)/0:0); catalyst: Glycerol-3-phosphate acyltransferase 1, mitochondrial (GPAM)
3. Clupanodonoyl-CoA + LPA(18:1(9Z)/0:0) => Coenzyme A + PA(18:1(9Z)/22:5(7Z,10Z,13Z,16Z,19Z)); catalyst: 1-acyl-sn-glycerol-3-phosphate acyltransferase alpha (AGPAT1)
4. Water + PA(18:1(9Z)/22:5(7Z,10Z,13Z,16Z,19Z)) => DG(18:1(9Z)/22:5(7Z,10Z,13Z,16Z,19Z)/0:0) + Phosphate; catalyst: Phosphatidate phosphatase LPIN1 (LPIN1)
5. DG(18:1(9Z)/22:5(7Z,10Z,13Z,16Z,19Z)/0:0) + Eicosatetraenoyl-CoA => Coenzyme A + TG(18:1(9Z)/22:5(7Z,10Z,13Z,16Z,19Z)/20:4(8Z,11Z,14Z,17Z)); catalyst: Diacylglycerol O-acyltransferase 1 (DGAT1)

## Linked pathways
Glycolysis via Dihydroxyacetone phosphate

## Proteins
Glycerol-3-phosphate acyltransferase 1, mitochondrial (GPAM, Q9HCL2); Glycerol-3-phosphate dehydrogenase [NAD(+)], cytoplasmic (GPD1, P21695); 1-acyl-sn-glycerol-3-phosphate acyltransferase alpha (AGPAT1, Q99943); Diacylglycerol O-acyltransferase 1 (DGAT1, O75907); Phosphatidate phosphatase LPIN1 (LPIN1, Q14693)

## Metabolites
Clupanodonoyl-CoA; Coenzyme A; DG(18:1(9Z)/22:5(7Z,10Z,13Z,16Z,19Z)/0:0); Dihydroxyacetone phosphate; Eicosatetraenoyl-CoA; Glycerol 3-phosphate; Hydrogen Ion; LPA(18:1(9Z)/0:0); NAD; NADH; Oleoyl-CoA; PA(18:1(9Z)/22:5(7Z,10Z,13Z,16Z,19Z)); Phosphate; TG(18:1(9Z)/22:5(7Z,10Z,13Z,16Z,19Z)/20:4(8Z,11Z,14Z,17Z)); Water

## Description
A triglyceride (TG, triacylglycerol, TAG, or triacylglyceride) is an ester derived from glycerol and three fatty acids. Triglycerides are the main constituents of body fat in humans and other animals, as well as vegetable fat. They are also present in the blood to enable the bidirectional transference of adipose fat and blood glucose from the liver, and are a major component of human skin oils. (Wikipedia) De novo biosynthesis of triglycerides is also known as the phosphatidic acid pathway, and it is mainly associated with the liver and adipose tissue. All membrane-localized enzymes are coloured dark green in the image. First, dihydroxyacetone phosphate (or glycerone phosphate) from glycolysis is used by the cytosolic enzyme glycerol-3-phosphate dehydrogenase [NAD(+)] to synthesize sn-glycerol 3-phosphate. Second, the mitochondrial outer membrane enzyme glycerol-3-phosphate acyltransferase esterifies an acyl-group to the sn-1 position of sn-glycerol 3-phosphate to form 1-acyl-sn-glycerol 3-phosphate (lysophosphatidic acid or LPA). The next three steps are localized to the endoplasmic reticulum membrane. The enzyme 1-acyl-sn-glycerol-3-phosphate acyltransferase converts LPA into phosphatidic acid (1,2-diacyl-sn-glycerol 3-phosphate) by esterifying an acyl-group to the sn-2 position of the glycerol backbone. Next, magnesium-dependent phosphatidate phosphatase catalyzes the conversion of phosphatidic acid into diacylglycerol. Last, the enzyme diacylglycerol O-acyltransferase synthesizes triacylglycerol from diacylglycerol and a fatty acyl-CoA.

## References
PMID 18238778, PMID 21873652, PMID 16214399, PMID 8944226, PMID 24549054, PMID 7772607, PMID 14702039, PMID 17974005